# Cardiolipin Biosynthesis CL(a-13:0/i-12:0/i-18:0/i-13:0)[rac] (SMP0553462)

Organism: Bos taurus
Category: Metabolite Pathway / Metabolic
Propagated by homology from SMP0375704

## Summary
Cardiolipin (CL) is an important component of the inner mitochondrial membrane where it constitutes about 20% of the total lipid composition. It is essential for the optimal function of numerous enzymes that are involved in mitochondrial energy metabolism (Wikipedia). Cardiolipin biosynthesis occurs mainly in the mitochondria, but there also exists an alternative synthesis route for CDP-diacylglycerol that takes place in the endoplasmic reticulum. This second route may supplement this pathway. All membrane-localized enzymes are coloured dark green in the image. First, dihydroxyacetone phosphate (or glycerone phosphate) from glycolysis is used by the cytosolic enzyme glycerol-3-phosphate dehydrogenase [NAD(+)] to synthesize sn-glycerol 3-phosphate. Second, the mitochondrial outer membrane enzyme glycerol-3-phosphate acyltransferase esterifies an acyl-group to the sn-1 position of sn-glycerol 3-phosphate to form 1-acyl-sn-glycerol 3-phosphate (lysophosphatidic acid or LPA). Third, the enzyme 1-acyl-sn-glycerol-3-phosphate acyltransferase converts LPA into phosphatidic acid (PA or 1,2-diacyl-sn-glycerol 3-phosphate) by esterifying an acyl-group to the sn-2 position of the glycerol backbone. PA is then transferred to the inner mitochondrial membrane to continue cardiolipin synthesis. Fourth, magnesium-dependent phosphatidate cytidylyltransferase catalyzes the conversion of PA into CDP-diacylglycerol. Fifth, CDP-diacylglycerol--glycerol-3-phosphate 3-phosphatidyltransferase synthesizes phosphatidylglycerophosphate (PGP). Sixth, phosphatidylglycerophosphatase and protein-tyrosine phosphatase dephosphorylates PGP to form phosphatidylglycerol (PG). Last, cardiolipin synthase catalyzes the synthesis of cardiolipin by transferring a phosphatidyl group from a second CDP-diacylglycerol to PG. It requires a divalent metal cation cofactor.

## Proteins
Glycerol-3-phosphate dehydrogenase [NAD(+)], cytoplasmic (GPD1, Q5EA88); Glycerol-3-phosphate dehydrogenase [NAD(+)], cytoplasmic (GPD1, Q2HJE6); Phosphatidate cytidylyltransferase 2 (CDS2, A0JNC1); CDP-diacylglycerol--glycerol-3-phosphate 3-phosphatidyltransferase, mitochondrial (PGS1, Q2KJ28); Glycerol-3-phosphate acyltransferase; 1-Acyl-sn-glycerol-3-phosphate acyltransferase epsilon; Phosphatidylglycerophosphatase and protein-tyrosine phosphatase 1; Cardiolipin synthase

## Genes in the diagram
GPAM, AGPAT4, PTPMT1, CRLS1

## Metabolites
Anteisotridecanoyl-CoA; CDP-DG(a-13:0/i-12:0); CDP-DG(i-18:0/i-13:0); Coenzyme A; Cytidine monophosphate; Cytidine triphosphate; Dihydroxyacetone phosphate; Glycerol 3-phosphate; Hydrogen Ion; Isododecanoyl-CoA; LysoPA(a-13:0/0:0); NAD; NADH; PA(a-13:0/i-12:0); PG(16:0/16:0); PGP(a-13:0/i-12:0); Phosphate; Pyrophosphate; Water

## Reactions among these elements
1. Dihydroxyacetone phosphate + NADH => Glycerol 3-phosphate + NAD; catalyst: Glycerol-3-phosphate dehydrogenase [NAD(+)], cytoplasmic (GPD1)
2. Anteisotridecanoyl-CoA + Glycerol 3-phosphate => Coenzyme A + LysoPA(a-13:0/0:0); catalyst: Glycerol-3-phosphate acyltransferase
3. LysoPA(a-13:0/0:0) + Isododecanoyl-CoA => PA(a-13:0/i-12:0) + Coenzyme A; catalyst: 1-Acyl-sn-glycerol-3-phosphate acyltransferase epsilon
4. Cytidine triphosphate + PA(a-13:0/i-12:0) => Pyrophosphate + CDP-DG(a-13:0/i-12:0); catalyst: Phosphatidate cytidylyltransferase 2
5. CDP-DG(a-13:0/i-12:0) + Glycerol 3-phosphate => PGP(a-13:0/i-12:0) + Cytidine monophosphate; catalyst: CDP-diacylglycerol--glycerol-3-phosphate 3-phosphatidyltransferase, mitochondrial

## References
PMID 16305752, PMID 16276094, PMID 19393038